Aminobenzoate degradation in Geobacter uraniireducens (strain Rf4)
Subsystem of Path2Models BMID000000140962, a genome-scale metabolic model of Geobacter uraniireducens (strain Rf4). It holds 3 reactions and 6 genes.
The model assigns no subsystems; reactions are grouped by the KEGG pathway of their KEGG reaction, so a group may be only a fragment of its pathway. Arrows are two-way because the pipeline did not curate directions.

- H2O + 4-nitrophenyl phosphate ⇌ H(+) + 4-nitrophenolate + phosphate in the intracellular. 4-Nitrophenyl phosphate phosphohydrolase (EC 3.1.3.1, 3.1.3.2, 3.1.3.41), encoded by Gura_2889 or Gura_1189.
- H2O + Benzoyl phosphate ⇌ 2 H(+) + benzoate + phosphate in the intracellular. Benzoyl phosphate phosphohydrolase (EC 3.6.1.7), encoded by Gura_1304.
- H2O + crotonoyl-CoA(4-) ⇌ (S)-3-hydroxybutanoyl-CoA(4-) in the intracellular. (S)-3-Hydroxybutanoyl-CoA hydro-lyase (EC 4.2.1.-, 4.2.1.116, 4.2.1.17, 4.2.1.55), encoded by Gura_3041 or MetaCyc_GI6A_1619_MONOMER or MetaCyc_GI6A_3084_MONOMER.